Lactobacillus plantarum strain RI-266 (Tjmoutinho/Lactobacillus): Purine metabolism
Organism: Lactiplantibacillus plantarum
46 reactions and 44 genes.
The model file names no subsystems; reactions are grouped by the subsystem or pathway that their identifiers have in BiGG, VMH, KEGG or MetaCyc, so a group may be only a fragment of its pathway.

1. ATP phosphohydrolase (protein-secreting), EC 3.6.1.15, 3.6.1.3, 3.6.1.5
   H2O + ATP => ADP + Phosphate + H+  (cytosol)
   Genes: 1590_._371_._peg_._203 or 1590_._371_._peg_._336

2. ATP:adenylylsulfate 3'-phosphotransferase, EC 2.7.1.25
   ATP + APS <=> ADP + 3-phosphoadenylylsulfate + H+  (cytosol)
   Genes: 1590_._371_._peg_._3017

3. guanosine-3',5'-bis(diphosphate) 3'-diphosphohydrolase, EC 3.1.7.2
   H2O + Guanosine 3',5'-bis(diphosphate) => PPi + GDP  (cytosol)
   Genes: 1590_._371_._peg_._2779

4. ATP:AMP phosphotransferase, EC 2.7.4.3
   ATP + AMP + H+ <=> 2 ADP  (cytosol)
   Genes: 1590_._371_._peg_._1396

5. 2'-Deoxyguanosine 5'-triphosphate:oxydized-thioredoxin 2'-oxidoreductase, EC 1.17.4.2
   GTP + trdrd => H2O + dGTP + trdox  (cytosol)
   Genes: 1590_._371_._peg_._1331 or 1590_._371_._peg_._2939

6. ATP:dGDP phosphotransferase, EC 2.7.4.6
   ATP + dGDP <=> ADP + dGTP  (cytosol)
   Genes: 1590_._371_._peg_._3259

7. ATP:deoxyguanosine 5'-phosphotransferase, EC 2.7.1.113
   ATP + Deoxyguanosine <=> ADP + H+ + dGMP  (cytosol)
   Genes: ((1590_._371_._peg_._1362 or 1590_._371_._peg_._2983) and (1590_._371_._peg_._1362 or 1590_._371_._peg_._2983)) or (1590_._371_._peg_._1362 or 1590_._371_._peg_._2983)

8. ATP:(d)GMP phosphotransferase, EC 2.7.4.12, 2.7.4.8
   ATP + H+ + dGMP <=> ADP + dGDP  (cytosol)
   Genes: 1590_._371_._peg_._2556 or 1590_._371_._peg_._2556

9. Adenosine ribohydrolase, EC 3.2.2.1, 3.2.2.7, 3.2.2.8
   H2O + Adenosine <=> D-Ribose + Adenine  (cytosol)
   Genes: 1590_._371_._peg_._599

10. Xanthosine ribohydrolase, EC 3.2.2.1, 3.2.2.8
   H2O + Xanthosine <=> D-Ribose + XAN  (cytosol)
   Genes: 1590_._371_._peg_._599

11. Inosine ribohydrolase, EC 3.2.2.1, 3.2.2.2, 3.2.2.8
   H2O + Inosine <=> D-Ribose + HYXN  (cytosol)
   Genes: 1590_._371_._peg_._599

12. Guanosine ribohydrolase, EC 3.2.2.1, 3.2.2.8
   H2O + Guanosine <=> D-Ribose + Guanine  (cytosol)
   Genes: 1590_._371_._peg_._599

13. GMP:diphosphate 5-phospho-alpha-D-ribosyltransferase, EC 2.4.2.22, 2.4.2.7, 2.4.2.8
   PRPP + Guanine => PPi + H+ + GMP  (cytosol)
   Genes: 1590_._371_._peg_._243

14. inosine-5'-phosphate:NADP+ oxidoreductase (aminating), EC 1.6.6.8, 1.7.1.7
   NADPH + 2 H+ + GMP => NADP + NH3 + IMP  (cytosol)
   Genes: 1590_._371_._peg_._2093

15. IMP:L-aspartate ligase (GDP-forming), EC 6.3.4.4
   GTP + L-Aspartate + IMP => Phosphate + GDP + 2 H+ + Adenylosuccinate  (cytosol)
   Genes: 1590_._371_._peg_._2094

16. N6-(1,2-dicarboxyethyl)AMP AMP-lyase (fumarate-forming), EC 4.3.2.2
   Adenylosuccinate <=> AMP + Fumarate  (cytosol)
   Genes: 1590_._371_._peg_._2095 or 1590_._371_._peg_._2095

17. 1-(5'-Phosphoribosyl)-5-amino-4-(N-succinocarboxamide)-imidazole AMP-lyase, EC 4.3.2.2
   SAICAR <=> H+ + Fumarate + AICAR  (cytosol)
   Genes: 1590_._371_._peg_._2095 or 1590_._371_._peg_._2095

18. 10-Formyltetrahydrofolate:5'-phosphoribosyl-5-amino-4-imidazolecarboxamide formyltransferase, EC 2.1.2.3
   10-Formyltetrahydrofolate + AICAR <=> Tetrahydrofolate + FAICAR  (cytosol)
   Genes: 1590_._371_._peg_._3347 and 1590_._371_._peg_._3347

19. 10-Formyltetrahydrofolate:5'-phosphoribosylglycinamide formyltransferase, EC 2.1.2.2
   10-Formyltetrahydrofolate + GAR <=> H+ + Tetrahydrofolate + N-Formyl-GAR  (cytosol)
   Genes: 1590_._371_._peg_._3346 or 1590_._371_._peg_._3346

20. 5'-Phosphoribosylformylglycinamide:L-glutamine amido-ligase (ADP-forming), EC 6.3.5.3
   H2O + ATP + L-Glutamine + N-Formyl-GAR => ADP + Phosphate + L-Glutamate + H+ + 5'-Phosphoribosylformylglycinamidine  (cytosol)
   Genes: 1590_._371_._peg_._3341 and 1590_._371_._peg_._3342 and 1590_._371_._peg_._3343

21. 2-(Formamido)-N1-(5-phosphoribosyl)acetamidine cyclo-ligase (ADP-forming), EC 6.3.3.1
   ATP + 5'-Phosphoribosylformylglycinamidine <=> ADP + Phosphate + H+ + AIR  (cytosol)
   Genes: 1590_._371_._peg_._3345 or 1590_._371_._peg_._3345

22. IMP 1,2-hydrolase (decyclizing), EC 2.1.2.3, 3.5.4.10
   H2O + IMP <=> FAICAR  (cytosol)
   Genes: 1590_._371_._peg_._3347 and 1590_._371_._peg_._3347

23. IMP:NAD+ oxidoreductase, EC 1.1.1.205
   H2O + NAD + IMP <=> NADH + H+ + XMP  (cytosol)
   Genes: 1590_._371_._peg_._396

24. ATP:GMP phosphotransferase, EC 2.7.4.8
   ATP + H+ + GMP <=> ADP + GDP  (cytosol)
   Genes: 1590_._371_._peg_._2556 or 1590_._371_._peg_._2556

25. IMP:diphosphate phospho-D-ribosyltransferase, EC 2.4.2.8
   PRPP + HYXN => PPi + H+ + IMP  (cytosol)
   Genes: 1590_._371_._peg_._243

26. XMP:pyrophosphate phosphoribosyltransferase, EC 2.4.2.22, 2.4.2.8
   PRPP + XAN => PPi + H+ + XMP  (cytosol)
   Genes: 1590_._371_._peg_._243 or 1590_._371_._peg_._1902

27. Adenine aminohydrolase, EC 3.5.4.2
   H2O + H+ + Adenine => NH3 + HYXN  (cytosol)
   Genes: 1590_._371_._peg_._1159

28. AMP:diphosphate phospho-D-ribosyltransferase, EC 2.4.2.7, 2.4.2.8
   PRPP + Adenine => PPi + AMP + H+  (cytosol)
   Genes: 1590_._371_._peg_._2951 or 1590_._371_._peg_._523

29. 5-phosphoribosylamine:diphosphate phospho-alpha-D-ribosyltransferase (glutamate-amidating), EC 2.4.2.14
   H2O + L-Glutamine + PRPP => PPi + L-Glutamate + H+ + 5-Phosphoribosylamine  (cytosol)
   Genes: 1590_._371_._peg_._3344 or 1590_._371_._peg_._2518

30. 5-Phospho-D-ribosylamine:glycine ligase (ADP-forming), EC 6.3.4.13
   ATP + Glycine + 5-Phosphoribosylamine => ADP + Phosphate + H+ + GAR  (cytosol)
   Genes: 1590_._371_._peg_._3348

31. ATP:GDP phosphotransferase, EC 2.7.4.6
   ATP + GDP <=> ADP + GTP  (cytosol)
   Genes: 1590_._371_._peg_._3259

32. 1-(5-Phosphoribosyl)-5-amino-4-carboxyimidazole:L-aspartate ligase (ADP-forming), EC 6.3.2.6
   ATP + L-Aspartate + 5'-Phosphoribosyl-4-carboxy-5-aminoimidazole => ADP + Phosphate + H+ + SAICAR  (cytosol)
   Genes: 1590_._371_._peg_._3340 or 1590_._371_._peg_._3345

33. ATP:IDP phosphotransferase, EC 2.7.4.6
   ATP + IDP <=> ADP + ITP  (cytosol)
   Genes: 1590_._371_._peg_._3259

34. ADPribose ribophosphohydrolase, EC 3.6.1.-, 3.6.1.13, 3.6.1.21
   H2O + ADPribose => AMP + 2 H+ + ribose-5-phosphate  (cytosol)
   Genes: 1590_._371_._peg_._2047

35. ATP:deoxyadenosine 5'-phosphotransferase, EC 2.7.1.76
   ATP + Deoxyadenosine <=> ADP + H+ + dAMP  (cytosol)
   Genes: (1590_._371_._peg_._1362 or 1590_._371_._peg_._2983) and (1590_._371_._peg_._1362 or 1590_._371_._peg_._2983)

36. ATP:dAMP phosphotransferase, EC 2.7.4.11, 2.7.4.3
   ATP + H+ + dAMP <=> ADP + dADP  (cytosol)
   Genes: 1590_._371_._peg_._1396

37. ATP:dADP phosphotransferase, EC 2.7.4.6
   ATP + dADP <=> ADP + dATP  (cytosol)
   Genes: 1590_._371_._peg_._3259

38. 2'-Deoxyadenosine 5'-diphosphate:oxidized-thioredoxin 2'-oxidoreductase, EC 1.17.4.1
   ADP + trdrd => H2O + dADP + trdox  (cytosol)
   Genes: (1590_._371_._peg_._1970 or 1590_._371_._peg_._2242) and (1590_._371_._peg_._1971 or 1590_._371_._peg_._832) and (1590_._371_._peg_._1972 or 1590_._371_._peg_._1973 or 1590_._371_._peg_._833)

39. ATP:GTP 3'-diphosphotransferase, EC 2.7.6.5
   ATP + GTP <=> AMP + 2 H+ + Guanosine 5'-triphosphate,3'-diphosphate  (cytosol)
   Genes: 1590_._371_._peg_._2779 or (1590_._371_._peg_._1192 or 1590_._371_._peg_._2079)

40. 2',3'-Cyclic AMP 3'-nucleotidohydrolase, EC 3.1.4.16
   H2O + 2',3'-Cyclic AMP => H+ + 3'-AMP  (cytosol)
   Genes: 1590_._371_._peg_._1807

41. 2',3'-Cyclic GMP 3'-nucleotidohydrolase, EC 3.1.4.16
   H2O + 2',3'-Cyclic GMP => H+ + Gp  (cytosol)
   Genes: 1590_._371_._peg_._1807

42. ATP:adenosine 5'-phosphotransferase, EC 2.7.1.20, 2.7.1.74
   ATP + Adenosine <=> ADP + AMP + H+  (cytosol)
   Genes: 1590_._371_._peg_._2649

43. 2'-Deoxyguanosine 5'-diphosphate:oxidized-thioredoxin 2'-oxidoreductase, EC 1.17.4.1
   GDP + trdrd => H2O + dGDP + trdox  (cytosol)
   Genes: (1590_._371_._peg_._1970 or 1590_._371_._peg_._2242) and (1590_._371_._peg_._1971 or 1590_._371_._peg_._832) and (1590_._371_._peg_._1972 or 1590_._371_._peg_._1973 or 1590_._371_._peg_._833)

44. 5-Hydroxyisourate amidohydrolase, EC 3.5.2.17
   H2O + 5-Hydroxyisourate => H+ + 5-Hydroxy-2-oxo-4-ureido-2,5-dihydro-1H-imidazole-5-carboxylate  (cytosol)
   Genes: 1590_._371_._peg_._3360

45. rxn04457
   5-Hydroxy-2-oxo-4-ureido-2,5-dihydro-1H-imidazole-5-carboxylate => CO2 + (R)-Allantoin  (cytosol)

46. 2'-Deoxyadenosine 5'-triphosphate:oxydized-thioredoxin 2'-oxidoreductase, EC 1.17.4.2
   ATP + trdrd => H2O + dATP + trdox  (cytosol)
   Genes: 1590_._371_._peg_._1331 or 1590_._371_._peg_._2939